Arginine and proline metabolism in Lacticaseibacillus casei
Subsystem of Lactobacillus casei A2-362 (Tjmoutinho/Lactobacillus), a genome-scale metabolic model of Lacticaseibacillus casei. It holds 12 reactions and 9 genes.
The model file names no subsystems; reactions are grouped by the subsystem or pathway that their identifiers have in BiGG, VMH, KEGG or MetaCyc, so a group may be only a fragment of its pathway.

reaction | equation | compartment | EC | gene rule | PMID
rxn00179_c: ATP:L-glutamate 5-phosphotransferase | ATP + L-Glutamate <=> ADP + L-Glutamyl 5-phosphate | cytosol | 2.7.2.11 | 1051653_._4_._peg_._838 | -
rxn02373_c: L-glutamate-5-semialdehyde:NADP+ 5-oxidoreductase (phosphorylating) | NADPH + H+ + L-Glutamyl 5-phosphate => NADP + Phosphate + L-Glutamate5-semialdehyde | cytosol | 1.2.1.41 | 1051653_._4_._peg_._839 | -
rxn02374_c: L-glutamate 5-semialdehyde dehydratase (spontaneous) | L-Glutamate5-semialdehyde => H2O + H+ + 1-Pyrroline-5-carboxylate | cytosol | - | - | -
rxn00931_c: L-Proline:NADP+ 5-oxidoreductase | NADP + L-Proline <=> NADPH + 2 H+ + 1-Pyrroline-5-carboxylate | cytosol | 1.5.1.2 | 1051653_._4_._peg_._2258 | -
rxn00929_c: L-Proline:NAD+ 5-oxidoreductase | NAD + L-Proline <=> NADH + 2 H+ + 1-Pyrroline-5-carboxylate | cytosol | 1.5.1.2 | 1051653_._4_._peg_._2258 | -
rxn00467_c: L-Ornithine:2-oxo-acid aminotransferase | L-Glutamate + L-Glutamate5-semialdehyde => 2-Oxoglutarate + Ornithine | cytosol | 2.6.1.13 | - | -
rxn00470_c: L-ornithine carboxy-lyase (putrescine-forming) | Ornithine + H+ => CO2 + Putrescine | cytosol | 4.1.1.17 | 1051653_._4_._peg_._3087 or 1051653_._4_._peg_._2738 | -
rxn00471_c: L-ornithine ammonia-lyase (cyclizing; L-proline-forming) | Ornithine => NH3 + L-Proline | cytosol | 4.3.1.12 | 1051653_._4_._peg_._2948 | -
rxn01461_c: L-Arginine:4-aminobutanoate amidinotransferase | L-Arginine + GABA <=> Ornithine + 4-Guanidinobutanoate | cytosol | 2.1.4.1 | 1051653_._4_._peg_._2461 | -
rxn05127_c: gamma-glutamyl-gamma aminobutyric acid dehydrogenase | H2O + NADP + gamma-glutamyl-gamma-butyraldehyde => NADPH + 2 H+ + gamma-Glutamyl-GABA | cytosol | 1.2.1.- | 1051653_._4_._peg_._2735 | -
rxn01851_c: 4-aminobutanal:NAD+ 1-oxidoreductase | H2O + NAD + 4-Aminobutanal => NADH + 2 H+ + GABA | cytosol | 1.2.1.-, 1.2.1.19, 1.2.1.3 | 1051653_._4_._peg_._2735 or 1051653_._4_._peg_._1776 | -
rxn05126_c: rxn05126 | H2O + NAD + gamma-glutamyl-gamma-butyraldehyde => NADH + 2 H+ + gamma-Glutamyl-GABA | cytosol | 1.2.1.- | 1051653_._4_._peg_._2735 | -